One subsystem of Model Exported from COBRA Toolbox (emilpaulitz/PCM), a genome-scale metabolic model of an organism or community that the file does not name: 3 reactions and 1 gene.

- 4 H+, proton + Uroporphyrinogen_III => 4 CO2, carbon dioxide + Coproporphyrinogen_III in the chloroplast. uroporphyrinogen III decarboxylase d0 (EC 4.1.1.37), no gene assigned.
- O2, oxygen + 2 H+, proton + Coproporphyrinogen_III => 2 H2O, water + 2 CO2, carbon dioxide + Protoporphyrinogen_IX in the chloroplast. coproporphyrinogen III oxidase d0 (EC 1.3.3.3), encoded by KI387_001950.
- 3 O2, oxygen + Protoporphyrinogen_IX => 3 Hydrogen peroxide + Protoporphyrin in the chloroplast. protoporphyrinogen-IX:oxygen oxidoreductase (EC 1.3.3.4), no gene assigned.

Subsystem: MetaCyc:3,8-divinyl-chlorophyllide a biosynthesis I (aerobic, light-dependent)